NAD Metabolism in an organism or community that the file does not name
Subsystem of SRR9222089.asm1 (Gibbons-Lab/2021_microbiome_course_data), a genome-scale metabolic model of an organism or community that the file does not name. It holds 6 reactions and 6 genes.
The model file names no subsystems; reactions are grouped by the subsystem or pathway that their identifiers have in BiGG, VMH, KEGG or MetaCyc, so a group may be only a fragment of its pathway.

reaction | equation | compartment | EC | gene rule | PMID
DNADDP: Deamino-NAD+ nucleotidohydrolase | Deamino-NAD+ + H2O => AMP + 2 H+ + Nicotinate D-ribonucleotide | cytosol | 3.6.1.22, 3.6.1.9 | k141_350_237 or k141_550_131 | -
NT5C: 5'-nucleotidase | H2O + Nicotinate D-ribonucleotide => Nicotinate D-ribonucleoside + Phosphate | cytosol | 3.1.3.-, 3.1.3.5 | k141_453_54 | -
NADS2: Nicotinate-mononucleotide adenylyltransferase | ATP + Deamino-NAD+ + L-Glutamine + H2O => AMP + L-Glutamate + H+ + NAD+ + Diphosphate | cytosol | 6.3.5.1 | k141_373_44 | -
NMNHYD: Nicotinamide ribonucleotide phosphohydrolase | H2O + NMN => Phosphate + N Ribosylnicotinamide | cytosol | 3.1.3.-, 3.1.3.5 | k141_453_54 | -
PNP: Purine nucleoside phosphorylase | Phosphate + N Ribosylnicotinamide <=> H+ + Nicotinamide + Alpha-D-Ribose 1-phosphate | cytosol | 2.4.2.1 | k141_350_35 or k141_589_72 | -
NP1: Nucleotide phosphatase | H+ + Nicotinate + Alpha-D-Ribose 1-phosphate => Nicotinate D-ribonucleoside + Phosphate | cytosol | 2.4.2.1 | k141_589_72 | -

Genes: k141_350_237, k141_550_131, k141_373_44, k141_453_54, k141_589_72, k141_350_35